One subsystem of 218496.4 (emmamglass/reconstructor), a genome-scale metabolic model of Tropheryma whipplei TW08/27: 4 reactions and 10 genes.
The model file names no subsystems; reactions are grouped by the subsystem or pathway that their identifiers have in BiGG, VMH, KEGG or MetaCyc, so a group may be only a fragment of its pathway.
The model names genes by KEGG entries, such as hwc:Hqrw_3646. These are probably homologs, not this organism's own genes.

1. Aminomethyltransferase, EC 1.4.4.2, 1.8.1.4, 2.1.2.10
   Glycine + NAD + Tetrahydrofolate ⇌ NADH + CO2 + NH3 + 5-10-Methylenetetrahydrofolate  (cytosol)
   Genes: hwc:Hqrw_3646 or tws:TW659 or twh:TWT_637 or woo:wOo_09510 or tws:TW260 or cthm:CFE_2278 or tws:TW144

2. Phosphoglycolate Phosphatase, Glyoxysomal, EC 3.1.3.18
   2-Phosphoglycolate + H2O → Glycolate + Phosphate  (cytosol)
   Genes: twh:TWT_770

3. Nad+ Oxidoreductase, EC 1.17.1.9, 1.2.1.2
   NAD + Formate → NADH + CO2  (cytosol)
   Genes: fbl:Fbal_1794

4. (3R)-3-Hydroxybutanoyl-CoA hydro-lyase, EC 4.2.1.55
   (R)-3-Hydroxybutanoyl-CoA ⇌ Crotonyl-CoA + H2O  (cytosol)
   Genes: gru:GCWB2_06260

Subsystem: Glyoxylate and dicarboxylate metabolism